One subsystem of Path2Models BMID000000141949, a genome-scale metabolic model of Methanocaldococcus infernus (strain DSM 11812 / JCM 15783 / ME): 2 reactions and 2 genes.
The model assigns no subsystems; reactions are grouped by the KEGG pathway of their KEGG reaction, so a group may be only a fragment of its pathway. Arrows are two-way because the pipeline did not curate directions.

reaction | equation | compartment | EC | gene rule | PMID
R05976_c | Dolichyl diphosphate + MNXM9288 ⇌ Protein asparagine + MNXM9308 | intracellular | 2.4.99.18 | METIN_RS06110 | -
UDP-N-acetyl-D-glucosamine:dolichyl-phosphate N-acetyl-D-glucosamine phosphotransferase | UDP-N-acetyl-alpha-D-glucosamine(2-) + Dolichyl phosphate ⇌ UMP(2-) + N-Acetyl-D-glucosaminyldiphosphodolichol | intracellular | 2.7.8.15 | METIN_RS03185 | -

Subsystem: N-Glycan biosynthesis